One subsystem of AGORA 1.03 Veillonella atypica ACS-049-V-Sch6, a genome-scale metabolic model of Veillonella atypica ACS-049-V-Sch6: 100 reactions and 10 genes.

reaction | equation | compartment | EC | gene rule | PMID
S-adenosylhomocysteine nucleosidase | S-Adenosyl-L-homocysteine + H2O → Adenine + S-Ribosyl-L-homocysteine | cytosol | 3.2.2.9 | - | -
14-methyl-hexa-decanoyl-ACP[acyl-carrier-protein] transferase | 14-methyl-hexa-decanoyl-ACP + CoA ⇌ acyl carrier protein + fa12coa,Anteiso-C17:0 CoA Anteisoheptadecanoyl-CoA | cytosol | - | g.3463.peg.1693 | -
2-methylbutanoyl-CoA[acyl-carrier-protein] transferase | 2-methylbutanoyl-CoA(4-) + acyl carrier protein ⇌ 2-methylbutanoyl-ACP,2-methylbutyryl-ACP + CoA | cytosol | - | g.3463.peg.1693 | -
12-methyl-tetra-decanoyl-ACP[acyl-carrier-protein] transferase | 12-methyl-tetra-decanoyl-ACP + CoA ⇌ acyl carrier protein + fa4coa,Anteiso-C15:0 CoA Anteisopentadecanoyl-CoA | cytosol | - | g.3463.peg.1693 | -
2-methylpropionyl-CoA[acyl-carrier-protein] transferase | acyl carrier protein + isobutyryl-CoA(4-) ⇌ 2-methylpropionyl-ACP,isobutyryl-ACP + CoA | cytosol | - | g.3463.peg.1693 | -
14-methyl-pentadecanoyl-ACP[acyl-carrier-protein] transferase | 14-methyl-pentadecanoyl-ACP + CoA ⇌ acyl carrier protein + fa6coa,Iso-C16:0 CoA Isohexadecanoyl-CoA | cytosol | - | g.3463.peg.1693 | -
15-methyl-hexa-decanoyl-ACP[acyl-carrier-protein] transferase | 15-methyl-hexa-decanoyl-ACP + CoA ⇌ acyl carrier protein + fa11coa, Iso-C17:0 CoA Isoheptadecanoyl-CoA | cytosol | - | g.3463.peg.1693 | -
13-methyl-tetra-decanoyl-ACP[acyl-carrier-protein] transferase | 13-methyl-tetra-decanoyl-ACP + CoA ⇌ acyl carrier protein + fa3coa,Iso-C15:0 CoA Isopentadecanoyl-CoA | cytosol | - | g.3463.peg.1693 | -
12-methyl-tridecanoyl-ACP[acyl-carrier-protein] transferase | 12-methyl-tridecanoyl-ACP + CoA ⇌ acyl carrier protein + fa1coa,Iso-C14:0 CoA Isotetradecanoyl-CoA | cytosol | - | g.3463.peg.1693 | -
3-methylbutanoyl-CoA[acyl-carrier-protein] transferase | acyl carrier protein + Isovaleryl-CoA ⇌ 3-methylbutanoyl-ACP,isovaleryl-ACP + CoA | cytosol | - | g.3463.peg.1693 | -
hexadecanoyl-ACP[acyl-carrier-protein] transferase | CoA + Palmitoyl-ACP (n-C16:0ACP) ⇌ acyl carrier protein + Palmitoyl-CoA (n-C16:0CoA) | cytosol | - | g.3463.peg.1693 | -
stearyl-ACP[acyl-carrier-protein] transferase | CoA + Octadecanoyl-ACP (n-C18:0ACP) ⇌ acyl carrier protein + Stearoyl-CoA (n-C18:0CoA) | cytosol | - | g.3463.peg.1693 | -
tetradecanoyl-ACP[acyl-carrier-protein] transferase | CoA + Myristoyl-ACP (n-C14:0ACP) ⇌ acyl carrier protein + Tetradecanoyl-CoA (n-C14:0CoA) | cytosol | - | g.3463.peg.1693 | -
myristoyl-1-acylglycerol-3-phosphate O-acyltransferase | 1-tetradecanoyl-sn-glycerol 3-phosphate + Tetradecanoyl-CoA (n-C14:0CoA) → CoA + 1,2-ditetradecanoyl-sn-glycerol 3-phosphate | cytosol | - | g.3463.peg.470 | -
CDP-diacylglycerol synthetase (n-C14:0) | CTP + H+ + 1,2-ditetradecanoyl-sn-glycerol 3-phosphate → CDP-1,2-ditetradecanoylglycerol + Diphosphate | cytosol | 2.7.7.41 | g.3463.peg.996 | -
Phosphatidylserine syntase (n-C14:0) | CDP-1,2-ditetradecanoylglycerol + L-serine → CMP + H+ + phosphatidylserine (ditetradecanoyl, n-C14:0) | cytosol | - | g.3463.peg.1024 | -
Phosphatidylserine decarboxylase (n-C14:0) | H+ + phosphatidylserine (ditetradecanoyl, n-C14:0) → CO2 + phosphatidylethanolamine (ditetradecanoyl, n-C14:0) | cytosol | - | g.3463.peg.1473 | -
stearoyl-1-acylglycerol-3-phosphate O-acyltransferase | 1-octadecanoyl-sn-glycerol 3-phosphate + Stearoyl-CoA (n-C18:0CoA) → CoA + 1,2-dioctadecanoyl-sn-glycerol 3-phosphate | cytosol | - | g.3463.peg.470 | -
CDP-diacylglycerol synthetase (n-C18:0) | CTP + H+ + 1,2-dioctadecanoyl-sn-glycerol 3-phosphate → CDP-1,2-dioctadecanoylglycerol + Diphosphate | cytosol | 2.7.7.41 | g.3463.peg.996 | -
Phosphatidylglycerol synthase (n-C18:0) | CDP-1,2-dioctadecanoylglycerol + Glycerol 3-phosphate → CMP + H+ + Phosphatidylglycerophosphate (dioctadecanoyl, n-C18:0) | cytosol | 2.7.8.5 | unknown gene | -
phosphatidylglycerol phosphate phosphatase (n-C18:0) | H2O + Phosphatidylglycerophosphate (dioctadecanoyl, n-C18:0) → Phosphatidylglycerol (dioctadecanoyl, n-C18:0) + phosphate | cytosol | 3.1.3.27 | unknown gene | -
stearoyl-cardiolipin synthase | 2 Phosphatidylglycerol (dioctadecanoyl, n-C18:0) ⇌ cardiolipin (tetraoctadecanoyl, n-C18:0) + Glycerol | cytosol | - | unknown gene | -
anteisoheptadecanoyl-cardiolipin synthase | 2 Phosphatidylglycerol (14-methyl-hexadecanoyl, anteiso-C17) ⇌ cardiolipin (14-methyl-hexadecanoyl, anteiso-C17) + Glycerol | cytosol | - | unknown gene | -
isoheptadecanoyl-cardiolipin synthase | 2 Phosphatidylglycerol (15-methyl-hexadecanoyl, iso-C17) ⇌ cardiolipin (15-methyl-hexadecanoyl, iso-C17) + Glycerol | cytosol | - | unknown gene | -
Phosphatidylserine syntase (n-C18:0) | CDP-1,2-dioctadecanoylglycerol + L-serine → CMP + H+ + phosphatidylserine (dioctadecanoyl, n-C18:0) | cytosol | 2.7.8.8 | g.3463.peg.1024 | -
Phosphatidylserine decarboxylase (n-C18:0) | H+ + phosphatidylserine (dioctadecanoyl, n-C18:0) → CO2 + phosphatidylethanolamine (dioctadecanoyl, n-C18:0) | cytosol | 4.1.1.65 | g.3463.peg.1473 | -
Phosphatidate phosphatase (n-C18:0) | H2O + 1,2-dioctadecanoyl-sn-glycerol 3-phosphate → 1,2-Diacyl-sn-glycerol (dioctadecanoyl, n-C18:0) + phosphate | cytosol | - | unknown gene | -
palmitoyl-1-acylglycerol-3-phosphate O-acyltransferase | 1-hexadecanoyl-sn-glycerol 3-phosphate + Palmitoyl-CoA (n-C16:0CoA) → CoA + 1,2-dihexadecanoyl-sn-glycerol 3-phosphate | cytosol | - | g.3463.peg.470 | -
CDP-diacylglycerol synthetase (n-C16:0) | CTP + H+ + 1,2-dihexadecanoyl-sn-glycerol 3-phosphate → CDP-1,2-dihexadecanoylglycerol + Diphosphate | cytosol | 2.7.7.41 | g.3463.peg.996 | -
Phosphatidylserine syntase (n-C16:0) | CDP-1,2-dihexadecanoylglycerol + L-serine → CMP + H+ + phosphatidylserine (dihexadecanoyl, n-C16:0) | cytosol | 2.7.8.8 | g.3463.peg.1024 | -
Phosphatidylserine decarboxylase (n-C16:0) | H+ + phosphatidylserine (dihexadecanoyl, n-C16:0) → CO2 + phosphatidylethanolamine (dihexadecanoyl, n-C16:0) | cytosol | 4.1.1.65 | g.3463.peg.1473 | -
isotetradecanoyl-1-acylglycerol-3-phosphate O-acyltransferase | 1-isotetradecanoyl-sn-glycerol 3-phosphate (12-methyl-tridecanoyl, iso-C14) + fa1coa,Iso-C14:0 CoA Isotetradecanoyl-CoA → CoA + H+ + 1,2-diisotetradecanoyl-sn-glycerol 3-phosphate (12-methyl-tridecanoyl, iso-C14) | cytosol | - | g.3463.peg.470 | -
isotetradecanoyl-phosphatidate cytidylyltransferase | CTP + H+ + 1,2-diisotetradecanoyl-sn-glycerol 3-phosphate (12-methyl-tridecanoyl, iso-C14) → CDP-1,2-diisotetradecanoylglycerol (12-methyl-tridecanoyl, iso-C14) + Diphosphate | cytosol | - | g.3463.peg.996 | -
isotetradecanoyl-CDPdiacylglycerol-serine O-phosphatidyltransferase | CDP-1,2-diisotetradecanoylglycerol (12-methyl-tridecanoyl, iso-C14) + L-serine → CMP + H+ + Phosphatidylserine (12-methyl-tridecanoyl, iso-C14) | cytosol | - | g.3463.peg.1024 | -
isotetradecanoyl-phosphatidylserine decarboxylase | H+ + Phosphatidylserine (12-methyl-tridecanoyl, iso-C14) → CO2 + Phosphatidylethanolamine (12-methyl-tridecanoyl, iso-C14) | cytosol | - | g.3463.peg.1473 | -
isotetradecanoyl-glycerol-3-phosphate O-acyltransferase | Glycerol 3-phosphate + H+ + fa1coa,Iso-C14:0 CoA Isotetradecanoyl-CoA → 1-isotetradecanoyl-sn-glycerol 3-phosphate (12-methyl-tridecanoyl, iso-C14) + CoA | cytosol | - | g.3463.peg.1121 and g.3463.peg.54 | -
isopentadecanoyl-1-acylglycerol-3-phosphate O-acyltransferase | 1-isopentadecanoyl-sn-glycerol 3-phosphate (13-methyl-tetradecanoyl, iso-C15) + fa3coa,Iso-C15:0 CoA Isopentadecanoyl-CoA → CoA + H+ + 1,2-diisopentadecanoyl-sn-glycerol 3-phosphate (13-methyl-tetradecanoyl, iso-C15) | cytosol | - | g.3463.peg.470 | -
isopentadecanoyl-phosphatidate cytidylyltransferase | CTP + H+ + 1,2-diisopentadecanoyl-sn-glycerol 3-phosphate (13-methyl-tetradecanoyl, iso-C15) → CDP-1,2-diisopentadecanoylglycerol (13-methyl-tetradecanoyl, iso-C15) + Diphosphate | cytosol | - | g.3463.peg.996 | -
isopentadecanoyl-CDPdiacylglycerol-serine O-phosphatidyltransferase | CDP-1,2-diisopentadecanoylglycerol (13-methyl-tetradecanoyl, iso-C15) + L-serine → CMP + H+ + Phosphatidylserine (13-methyl-tetradecanoyl, iso-C15) | cytosol | - | g.3463.peg.1024 | -
isopentadecanoyl-phosphatidylserine decarboxylase | H+ + Phosphatidylserine (13-methyl-tetradecanoyl, iso-C15) → CO2 + Phosphatidylethanolamine (13-methyl-tetradecanoyl, iso-C15) | cytosol | - | g.3463.peg.1473 | -
isopentadecanoyl-glycerol-3-phosphate O-acyltransferase | Glycerol 3-phosphate + H+ + fa3coa,Iso-C15:0 CoA Isopentadecanoyl-CoA → 1-isopentadecanoyl-sn-glycerol 3-phosphate (13-methyl-tetradecanoyl, iso-C15) + CoA | cytosol | - | g.3463.peg.54 and g.3463.peg.1121 | -
isoheptadecanoyl-1-acylglycerol-3-phosphate O-acyltransferase | 1-isoheptadecanoyl-sn-glycerol 3-phosphate (15-methyl-hexadecanoyl, iso-C17) + fa11coa, Iso-C17:0 CoA Isoheptadecanoyl-CoA → CoA + 1,2-diisoheptadecanoyl-sn-glycerol 3-phosphate (15-methyl-hexadecanoyl, iso-C17) | cytosol | - | g.3463.peg.470 | -
isoheptadecanoyl-phosphatidate cytidylyltransferase | CTP + H+ + 1,2-diisoheptadecanoyl-sn-glycerol 3-phosphate (15-methyl-hexadecanoyl, iso-C17) → CDP-1,2-diisoheptadecanoylglycerol (15-methyl-hexadecanoyl, iso-C17) + Diphosphate | cytosol | - | g.3463.peg.996 | -
isoheptadecanoyl-CDPdiacylglycerolsn-glycerol-3-phosphate 3-phosphatidyltransferase | CDP-1,2-diisoheptadecanoylglycerol (15-methyl-hexadecanoyl, iso-C17) + Glycerol 3-phosphate → CMP + H+ + Phosphatidylglycerophosphate (15-methyl-hexadecanoyl, iso-C17) | cytosol | - | unknown gene | -
isoheptadecanoyl-Phosphatidylglycerophosphate phosphohydrolase | H2O + Phosphatidylglycerophosphate (15-methyl-hexadecanoyl, iso-C17) → Phosphatidylglycerol (15-methyl-hexadecanoyl, iso-C17) + phosphate | cytosol | - | unknown gene | -
isoheptadecanoyl-CDPdiacylglycerol-serine O-phosphatidyltransferase | CDP-1,2-diisoheptadecanoylglycerol (15-methyl-hexadecanoyl, iso-C17) + L-serine → CMP + H+ + Phosphatidylserine (15-methyl-hexadecanoyl, iso-C17) | cytosol | - | g.3463.peg.1024 | -
isoheptadecanoyl-phosphatidylserine decarboxylase | H+ + Phosphatidylserine (15-methyl-hexadecanoyl, iso-C17) → CO2 + Phosphatidylethanolamine (15-methyl-hexadecanoyl, iso-C17) | cytosol | - | g.3463.peg.1473 | -
isoheptadecanoyl-phosphatidic acid phosphatase | H2O + 1,2-diisoheptadecanoyl-sn-glycerol 3-phosphate (15-methyl-hexadecanoyl, iso-C17) → 1,2-Diisoheptadecanoyl-sn-glycerol + phosphate | cytosol | - | unknown gene | -
isoheptadecanoyl-glycerol-3-phosphate O-acyltransferase | Glycerol 3-phosphate + fa11coa, Iso-C17:0 CoA Isoheptadecanoyl-CoA → 1-isoheptadecanoyl-sn-glycerol 3-phosphate (15-methyl-hexadecanoyl, iso-C17) + CoA | cytosol | - | g.3463.peg.54 and g.3463.peg.1121 | -
isohexadecanoyl-1-acylglycerol-3-phosphate O-acyltransferase | 1-isohexadecanoyl-sn-glycerol 3-phosphate (14-methyl-pentadecanoyl, iso-C16) + fa6coa,Iso-C16:0 CoA Isohexadecanoyl-CoA → CoA + H+ + 1,2-diisohexadecanoyl-sn-glycerol 3-phosphate (14-methyl-pentadecanoyl, iso-C16) | cytosol | - | g.3463.peg.470 | -
isohexadecanoyl-phosphatidate cytidylyltransferase | CTP + H+ + 1,2-diisohexadecanoyl-sn-glycerol 3-phosphate (14-methyl-pentadecanoyl, iso-C16) → CDP-1,2-diisohexadecanoylglycerol (14-methyl-pentadecanoyl, iso-C16) + Diphosphate | cytosol | - | g.3463.peg.996 | -
isohexadecanoyl-CDPdiacylglycerol-serine O-phosphatidyltransferase | CDP-1,2-diisohexadecanoylglycerol (14-methyl-pentadecanoyl, iso-C16) + L-serine → CMP + H+ + Phosphatidylserine (14-methyl-pentadecanoyl, iso-C16) | cytosol | - | g.3463.peg.1024 | -
isohexadecanoyl-phosphatidylserine decarboxylase | H+ + Phosphatidylserine (14-methyl-pentadecanoyl, iso-C16) → CO2 + Phosphatidylethanolamine (14-methyl-pentadecanoyl, iso-C16) | cytosol | - | g.3463.peg.1473 | -
isohexadecanoyl-glycerol-3-phosphate O-acyltransferase | Glycerol 3-phosphate + H+ + fa6coa,Iso-C16:0 CoA Isohexadecanoyl-CoA → 1-isohexadecanoyl-sn-glycerol 3-phosphate (14-methyl-pentadecanoyl, iso-C16) + CoA | cytosol | - | g.3463.peg.54 and g.3463.peg.1121 | -
anteisopentadecanoyl-1-acylglycerol-3-phosphate O-acyltransferase | 1-anteisopentadecanoyl-sn-glycerol 3-phosphate (12-methyl-tetradecanoyl, anteiso-C15) + fa4coa,Anteiso-C15:0 CoA Anteisopentadecanoyl-CoA → CoA + H+ + 1,2-dianteisopentadecanoyl-sn-glycerol 3-phosphate (12-methyl-tetradecanoyl, anteiso-C15) | cytosol | - | g.3463.peg.470 | -
anteisopentadecanoyl-phosphatidate cytidylyltransferase | CTP + H+ + 1,2-dianteisopentadecanoyl-sn-glycerol 3-phosphate (12-methyl-tetradecanoyl, anteiso-C15) → CDP-1,2-dianteisopentadecanoylglycerol (12-methyl-tetradecanoyl, anteiso-C15) + Diphosphate | cytosol | - | g.3463.peg.996 | -
anteisopentadecanoyl-CDPdiacylglycerol-serine O-phosphatidyltransferase | CDP-1,2-dianteisopentadecanoylglycerol (12-methyl-tetradecanoyl, anteiso-C15) + L-serine → CMP + H+ + Phosphatidylserine (12-methyl-tetradecanoyl, anteiso-C15) | cytosol | - | g.3463.peg.1024 | -
anteisopentadecanoyl-phosphatidylserine decarboxylase | H+ + Phosphatidylserine (12-methyl-tetradecanoyl, anteiso-C15) → CO2 + Phosphatidylethanolamine (12-methyl-tetradecanoyl, anteiso-C15) | cytosol | - | g.3463.peg.1473 | -
anteisopentadecanoyl-glycerol-3-phosphate O-acyltransferase | fa4coa,Anteiso-C15:0 CoA Anteisopentadecanoyl-CoA + Glycerol 3-phosphate + H+ → 1-anteisopentadecanoyl-sn-glycerol 3-phosphate (12-methyl-tetradecanoyl, anteiso-C15) + CoA | cytosol | - | g.3463.peg.1121 and g.3463.peg.54 | -
anteisoheptadecanoyl-1-acylglycerol-3-phosphate O-acyltransferase | 1-anteisoheptadecanoyl-sn-glycerol 3-phosphate (14-methyl-hexadecanoyl, anteiso-C17) + fa12coa,Anteiso-C17:0 CoA Anteisoheptadecanoyl-CoA → CoA + 1,2-dianteisoheptadecanoyl-sn-glycerol 3-phosphate (14-methyl-hexadecanoyl, anteiso-C17) | cytosol | - | g.3463.peg.470 | -
anteisoheptadecanoyl-phosphatidate cytidylyltransferase | CTP + H+ + 1,2-dianteisoheptadecanoyl-sn-glycerol 3-phosphate (14-methyl-hexadecanoyl, anteiso-C17) → CDP-1,2-dianteisoheptadecanoylglycerol (14-methyl-hexadecanoyl, anteiso-C17) + Diphosphate | cytosol | - | g.3463.peg.996 | -
anteisoheptadecanoyl-CDPdiacylglycerolsn-glycerol-3-phosphate 3-phosphatidyltransferase | CDP-1,2-dianteisoheptadecanoylglycerol (14-methyl-hexadecanoyl, anteiso-C17) + Glycerol 3-phosphate → CMP + H+ + Phosphatidylglycerophosphate (14-methyl-hexadecanoyl, anteiso-C17) | cytosol | - | unknown gene | -
anteisoheptadecanoyl-Phosphatidylglycerophosphate phosphohydrolase | H2O + Phosphatidylglycerophosphate (14-methyl-hexadecanoyl, anteiso-C17) → Phosphatidylglycerol (14-methyl-hexadecanoyl, anteiso-C17) + phosphate | cytosol | - | unknown gene | -
anteisoheptadecanoyl-CDPdiacylglycerol-serine O-phosphatidyltransferase | CDP-1,2-dianteisoheptadecanoylglycerol (14-methyl-hexadecanoyl, anteiso-C17) + L-serine → CMP + H+ + Phosphatidylserine (14-methyl-hexadecanoyl, anteiso-C17) | cytosol | - | g.3463.peg.1024 | -
anteisoheptadecanoyl-phosphatidylserine decarboxylase | H+ + Phosphatidylserine (14-methyl-hexadecanoyl, anteiso-C17) → CO2 + Phosphatidylethanolamine (14-methyl-hexadecanoyl, anteiso-C17) | cytosol | - | g.3463.peg.1473 | -
anteisoheptadecanoyl-phosphatidic acid phosphatase | H2O + 1,2-dianteisoheptadecanoyl-sn-glycerol 3-phosphate (14-methyl-hexadecanoyl, anteiso-C17) → 1,2-Dianteisoheptadecanoyl-sn-glycerol + phosphate | cytosol | - | unknown gene | -
anteisoheptadecanoyl-UDP-glucosyltransferase (monoglucosyl) | 1,2-Dianteisoheptadecanoyl-sn-glycerol + UDPglucose ⇌ H+ + Monoglucosyl-1,2 dianteisoheptadecanoylglycerol + UDP | cytosol | - | unknown gene | -
anteisoheptadecanoyl-UDP-glucosyltransferase (diglucosyl) | Monoglucosyl-1,2 dianteisoheptadecanoylglycerol + UDPglucose ⇌ Diglucosyl-1,2 dianteisoheptadecanoylglycerol + H+ + UDP | cytosol | - | unknown gene | -
anteisoheptadecanoyl-glycerol-3-phosphate O-acyltransferase | fa12coa,Anteiso-C17:0 CoA Anteisoheptadecanoyl-CoA + Glycerol 3-phosphate → 1-anteisoheptadecanoyl-sn-glycerol 3-phosphate (14-methyl-hexadecanoyl, anteiso-C17) + CoA | cytosol | - | g.3463.peg.1121 and g.3463.peg.54 | -
6-carboxyhexanoate-CoA ligase | ATP + CoA + Pimelate → AMP + Pimeloyl-CoA + Diphosphate | cytosol | 6.2.1.14 | g.3463.peg.29 | -
glycerol-3-phosphate acyltransferase (C12:0) | Dodecanoyl-ACP (n-C12:0ACP) + Glycerol 3-phosphate → 1-acyl-sn-glycerol 3-phosphate(2-) + acyl carrier protein | cytosol | 2.3.1.15 | g.3463.peg.1121 and g.3463.peg.54 | -
1-tetradecanoyl-sn-glycerol 3-phosphate O-acyltransferase (n-C12:0) | 1-acyl-sn-glycerol 3-phosphate(2-) + Dodecanoyl-ACP (n-C12:0ACP) → acyl carrier protein + 1,2-didodecanoyl-sn-glycerol 3-phosphate | cytosol | 2.3.1.51 | g.3463.peg.470 | -
CDP-diacylglycerol synthetase (n-C12:0) | CTP + H+ + 1,2-didodecanoyl-sn-glycerol 3-phosphate → CDP-1,2-didodecanoylglycerol + Diphosphate | cytosol | 2.7.7.41 | g.3463.peg.996 | -
Phosphatidylserine syntase (n-C12:0) | CDP-1,2-didodecanoylglycerol + L-serine → CMP + H+ + phosphatidylserine (didodecanoyl, n-C12:0) | cytosol | 2.7.8.8 | g.3463.peg.1024 | -
Phosphatidylserine decarboxylase (n-C12:0) | H+ + phosphatidylserine (didodecanoyl, n-C12:0) → CO2 + phosphatidylethanolamine (didodecanoyl, n-C12:0) | cytosol | 4.1.1.65 | g.3463.peg.1473 | -
glycerol-3-phosphate acyltransferase (C14:0) | Glycerol 3-phosphate + Myristoyl-ACP (n-C14:0ACP) → 1-tetradecanoyl-sn-glycerol 3-phosphate + acyl carrier protein | cytosol | 2.3.1.15 | g.3463.peg.1121 and g.3463.peg.54 | -
1-tetradecanoyl-sn-glycerol 3-phosphate O-acyltransferase (n-C14:0) | 1-tetradecanoyl-sn-glycerol 3-phosphate + Myristoyl-ACP (n-C14:0ACP) → acyl carrier protein + 1,2-ditetradecanoyl-sn-glycerol 3-phosphate | cytosol | 2.3.1.51 | g.3463.peg.470 | -
glycerol-3-phosphate acyltransferase (C14:1) | Glycerol 3-phosphate + cis-tetradec-7-enoyl-[acyl-carrier protein] (n-C14:1) → 1-tetradec-7-enoyl-sn-glycerol 3-phosphate + acyl carrier protein | cytosol | 2.3.1.15 | g.3463.peg.1121 and g.3463.peg.54 | -
1-tetradec-7-enoyl-sn-glycerol 3-phosphate O-acyltransferase (n-C14:1) | 1-tetradec-7-enoyl-sn-glycerol 3-phosphate + cis-tetradec-7-enoyl-[acyl-carrier protein] (n-C14:1) → acyl carrier protein + 1,2-ditetradec-7-enoyl-sn-glycerol 3-phosphate | cytosol | 2.3.1.51 | g.3463.peg.470 | -
CDP-diacylglycerol synthetase (n-C14:1) | CTP + H+ + 1,2-ditetradec-7-enoyl-sn-glycerol 3-phosphate → CDP-1,2-ditetradec-7-enoylglycerol + Diphosphate | cytosol | 2.7.7.41 | g.3463.peg.996 | -
Phosphatidylserine syntase (n-C14:1) | CDP-1,2-ditetradec-7-enoylglycerol + L-serine → CMP + H+ + phosphatidylserine (ditetradec-7-enoyl, n-C14:1) | cytosol | - | g.3463.peg.1024 | -
Phosphatidylserine decarboxylase (n-C14:1) | H+ + phosphatidylserine (ditetradec-7-enoyl, n-C14:1) → CO2 + phosphatidylethanolamine (ditetradec-7-enoyl, n-C14:1) | cytosol | - | g.3463.peg.1473 | -
glycerol-3-phosphate acyltransferase (C16:0) | Glycerol 3-phosphate + Palmitoyl-ACP (n-C16:0ACP) → 1-hexadecanoyl-sn-glycerol 3-phosphate + acyl carrier protein | cytosol | 2.3.1.15 | g.3463.peg.54 and g.3463.peg.1121 | -
1-hexadecanoyl-sn-glycerol 3-phosphate O-acyltransferase (n-C16:0) | 1-hexadecanoyl-sn-glycerol 3-phosphate + Palmitoyl-ACP (n-C16:0ACP) → acyl carrier protein + 1,2-dihexadecanoyl-sn-glycerol 3-phosphate | cytosol | 2.3.1.51 | g.3463.peg.470 | -
glycerol-3-phosphate acyltransferase (C16:1) | Glycerol 3-phosphate + cis-hexadec-9-enoyl-[acyl-carrier protein] (n-C16:1) → 1-hexadec-9-enoyl-sn-glycerol 3-phosphate + acyl carrier protein | cytosol | 2.3.1.15 | g.3463.peg.1121 and g.3463.peg.54 | -
1-hexadec-7-enoyl-sn-glycerol 3-phosphate O-acyltransferase (n-C16:1) | 1-hexadec-9-enoyl-sn-glycerol 3-phosphate + cis-hexadec-9-enoyl-[acyl-carrier protein] (n-C16:1) → acyl carrier protein + 1,2-dihexadec-9-enoyl-sn-glycerol 3-phosphate | cytosol | 2.3.1.51 | g.3463.peg.470 | -
CDP-diacylglycerol synthetase (n-C16:1) | CTP + H+ + 1,2-dihexadec-9-enoyl-sn-glycerol 3-phosphate → CDP-1,2-dihexadec-9-enoylglycerol + Diphosphate | cytosol | 2.7.7.41 | g.3463.peg.996 | -
Phosphatidylserine syntase (n-C16:1) | CDP-1,2-dihexadec-9-enoylglycerol + L-serine → CMP + H+ + phosphatidylserine (dihexadec-9-enoyl, n-C16:1) | cytosol | 2.7.8.8 | g.3463.peg.1024 | -
Phosphatidylserine decarboxylase (n-C16:1) | H+ + phosphatidylserine (dihexadec-9-enoyl, n-C16:1) → CO2 + phosphatidylethanolamine (dihexadec-9enoyl, n-C16:1) | cytosol | 4.1.1.65 | g.3463.peg.1473 | -
glycerol-3-phosphate acyltransferase (C18:0) | Glycerol 3-phosphate + Octadecanoyl-ACP (n-C18:0ACP) → 1-octadecanoyl-sn-glycerol 3-phosphate + acyl carrier protein | cytosol | 2.3.1.15 | g.3463.peg.54 and g.3463.peg.1121 | -
1-octadecanoyl-sn-glycerol 3-phosphate O-acyltransferase (n-C18:0) | 1-octadecanoyl-sn-glycerol 3-phosphate + Octadecanoyl-ACP (n-C18:0ACP) → acyl carrier protein + 1,2-dioctadecanoyl-sn-glycerol 3-phosphate | cytosol | 2.3.1.51 | g.3463.peg.470 | -
glycerol-3-phosphate acyltransferase (C18:1) | Glycerol 3-phosphate + cis-octadec-11-enoyl-[acyl-carrier protein] (n-C18:1) → 1-octadec-11-enoyl-sn-glycerol 3-phosphate + acyl carrier protein | cytosol | 2.3.1.15 | g.3463.peg.54 and g.3463.peg.1121 | -
1-octadec-7-enoyl-sn-glycerol 3-phosphate O-acyltransferase (n-C18:1) | 1-octadec-11-enoyl-sn-glycerol 3-phosphate + cis-octadec-11-enoyl-[acyl-carrier protein] (n-C18:1) → acyl carrier protein + 1,2-dioctadec-11-enoyl-sn-glycerol 3-phosphate | cytosol | 2.3.1.51 | g.3463.peg.470 | -
CDP-diacylglycerol synthetase (n-C18:1) | CTP + H+ + 1,2-dioctadec-11-enoyl-sn-glycerol 3-phosphate → CDP-1,2-dioctadec-11-enoylglycerol + Diphosphate | cytosol | 2.7.7.41 | g.3463.peg.996 | -
Phosphatidylserine syntase (n-C18:1) | CDP-1,2-dioctadec-11-enoylglycerol + L-serine → CMP + H+ + phosphatidylserine (dioctadec-11-enoyl, n-C18:1) | cytosol | 2.7.8.8 | g.3463.peg.1024 | -
Phosphatidylserine decarboxylase (n-C18:1) | H+ + phosphatidylserine (dioctadec-11-enoyl, n-C18:1) → CO2 + phosphatidylethanolamine (dioctadec-11-enoyl, n-C18:1) | cytosol | 4.1.1.65 | g.3463.peg.1473 | -
glycerol-3-phosphate cytidylyltransferase | CTP + Glycerol 3-phosphate + H+ → CDPglycerol + Diphosphate | cytosol | 2.7.7.39 | unknown gene | -
Glycerol-3-Phosphate Dehydrogenase (NAD) | Glycerol 3-phosphate + NAD+ ⇌ Dihydroxyacetone phosphate + H+ + NADH | cytosol | 1.1.1.8, 1.1.1.94 | g.3463.peg.191 or g.3463.peg.191 | -
glycerol-3-phosphate dehydrogenase (NADP) | Glycerol 3-phosphate + NADP+ ⇌ Dihydroxyacetone phosphate + H+ + NADPH | cytosol | 1.1.1.94 | g.3463.peg.191 or g.3463.peg.191 | -
Phosphoethanolamine Cytidyltransferase | CTP + O-phosphonatoethanaminium(1-) + H+ → CDP-ethanolamine(1-) + Diphosphate | cytosol | 2.7.7.14 | g.3463.peg.293 | -

Subsystem: Glycerophospholipid metabolism